A KEGG organism pathway
Organism: Microbacterium oleivorans (Prokaryotes > Bacteria > Actinomycetota > Microbacterium) (part 1 of 2)
The steps and any description are KEGG's general ones. This genome's genes are matched to them by orthology.

Reaction sequence 1
1. beta-D-Glucose 6-phosphate <=> D-Glucono-1,5-lactone 6-phosphate. beta-D-Glucose 6-phosphate + NADP+ <=> D-Glucono-1,5-lactone 6-phosphate + NADPH + H+ (R02736, EC 1.1.1.363, 1.1.1.49). Catalysed by glucose-6-phosphate 1-dehydrogenase: zwf2 (BWL13_01100), zwf (BWL13_02695). Alternatively: beta-D-Glucose 6-phosphate + NAD+ <=> D-Glucono-1,5-lactone 6-phosphate + NADH + H+ (R10907, EC 1.1.1.363). Catalysed by glucose-6-phosphate 1-dehydrogenase: zwf2, zwf.
2. D-Glucono-1,5-lactone 6-phosphate <=> 6-Phospho-D-gluconate. D-Glucono-1,5-lactone 6-phosphate + H2O <=> 6-Phospho-D-gluconate (R02035, EC 3.1.1.31). Catalysed by 6-phosphogluconolactonase: pgl_3 (BWL13_01098); 6-phosphogluconolactonase: pgl_2 (BWL13_00649).
3. 6-Phospho-D-gluconate <=> D-Ribulose 5-phosphate. 6-Phospho-D-gluconate + NADP+ <=> D-Ribulose 5-phosphate + CO2 + NADPH + H+ (R01528, EC 1.1.1.44). Catalysed by 6-phosphogluconate dehydrogenase: gnd (BWL13_01799). Alternatively: 6-Phospho-D-gluconate + NAD+ <=> D-Ribulose 5-phosphate + CO2 + NADH + H+ (R10221, EC 1.1.1.343). Catalysed by 6-phosphogluconate dehydrogenase: gnd.
4. D-Ribulose 5-phosphate <=> D-Xylulose 5-phosphate (R01529, EC 5.1.3.1). Catalysed by ribulose-phosphate 3-epimerase: rpe (BWL13_01419).
5. From the product of step 3: D-Ribulose 5-phosphate <=> D-Ribose 5-phosphate. D-Ribose 5-phosphate <=> D-Ribulose 5-phosphate (R01056, EC 5.3.1.6). Catalysed by ribose 5-phosphate isomerase B: rpiB (BWL13_01469).
6. D-Ribose 5-phosphate + D-Xylulose 5-phosphate <=> Sedoheptulose 7-phosphate + D-Glyceraldehyde 3-phosphate. Sedoheptulose 7-phosphate + D-Glyceraldehyde 3-phosphate <=> D-Ribose 5-phosphate + D-Xylulose 5-phosphate (R01641, EC 2.2.1.1). Catalysed by transketolase: tkt (BWL13_01102).
7. Sedoheptulose 7-phosphate + D-Glyceraldehyde 3-phosphate <=> D-Erythrose 4-phosphate + D-Fructose 6-phosphate (R08575, EC 2.2.1.2). Catalysed by transaldolase: tal (BWL13_01101).
8. D-Erythrose 4-phosphate + D-Xylulose 5-phosphate <=> D-Fructose 6-phosphate + D-Glyceraldehyde 3-phosphate. D-Fructose 6-phosphate + D-Glyceraldehyde 3-phosphate <=> D-Erythrose 4-phosphate + D-Xylulose 5-phosphate (R01067, EC 2.2.1.1). Catalysed by transketolase: tkt.
9. D-Fructose 6-phosphate <=> alpha-D-Glucose 6-phosphate. alpha-D-Glucose 6-phosphate <=> D-Fructose 6-phosphate (R13199, EC 5.3.1.9). Catalysed by glucose-6-phosphate isomerase: pgi (BWL13_00527).
10. alpha-D-Glucose 6-phosphate <=> beta-D-Glucose 6-phosphate (R02739, EC 5.3.1.9). Catalysed by glucose-6-phosphate isomerase: pgi.

Reaction sequence 2 (genes listed for only part of it)
1. Oxaloacetate + Propanoyl-CoA <=> 2-Methylcitrate. 2-Methylcitrate + CoA <=> Propanoyl-CoA + Oxaloacetate + H2O (R00931, EC 2.3.3.5). Catalysed by 2-methylcitrate synthase: gltA (BWL13_02553).
2. 2-Methylcitrate <=> 2-Methyl-trans-aconitate. Reaction R11263. No gene is listed for this step.
3. 2-Methyl-trans-aconitate <=> (Z)-But-2-ene-1,2,3-tricarboxylate. Reaction R11264. No gene is listed for this step.
- Alternative to steps 2-3: 2-Methylcitrate <=> (Z)-But-2-ene-1,2,3-tricarboxylate. 2-Methylcitrate <=> (Z)-But-2-ene-1,2,3-tricarboxylate + H2O (R04424, EC 4.2.1.79). Catalysed by 2-methylcitrate dehydratase: prpD2 (BWL13_02556).
4. (Z)-But-2-ene-1,2,3-tricarboxylate <=> (2S,3R)-3-Hydroxybutane-1,2,3-tricarboxylate. (2S,3R)-3-Hydroxybutane-1,2,3-tricarboxylate <=> (Z)-But-2-ene-1,2,3-tricarboxylate + H2O (R04425, EC 4.2.1.99). Catalysed by aconitate hydratase A / 2-methylisocitrate dehydratase: acnA (BWL13_01343).
5. (2S,3R)-3-Hydroxybutane-1,2,3-tricarboxylate <=> Succinate. (2S,3R)-3-Hydroxybutane-1,2,3-tricarboxylate <=> Pyruvate + Succinate (R00409, EC 4.1.3.30). Catalysed by methylisocitrate lyase: prpB (BWL13_02554).
6. Succinate <=> Fumarate. Quinone + Succinate <=> Hydroquinone + Fumarate (R02164, EC 1.3.5.1). Catalysed by succinate dehydrogenase flavoprotein subunit: sdhA (BWL13_02244); succinate dehydrogenase iron-sulfur subunit: sdhB (BWL13_02245); succinate dehydrogenase cytochrome b subunit: sdhC (BWL13_02242); succinate dehydrogenase membrane anchor subunit: BWL13_02243.
7. Fumarate <=> (S)-Malate. (S)-Malate <=> Fumarate + H2O (R01082, EC 4.2.1.2). Catalysed by fumarate hydratase, class II: fumC (BWL13_01766).
8. (S)-Malate <=> Oxaloacetate. (S)-Malate + Quinone <=> Oxaloacetate + Hydroquinone (R00361, EC 1.1.5.4). Catalysed by malate dehydrogenase (quinone): mqo (BWL13_00770).

Reaction sequence 3
1. Acetyl-CoA <=> Acetyl phosphate. Acetyl-CoA + Orthophosphate <=> CoA + Acetyl phosphate (R00230, EC 2.3.1.8). Catalysed by phosphate acetyltransferase: pta (BWL13_00753).
2. Acetyl phosphate <=> Acetate. ATP + Acetate <=> ADP + Acetyl phosphate (R00315, EC 2.7.2.1). Catalysed by acetate kinase: ackA (BWL13_00754).

Reaction sequence 4 (genes listed for only part of it)
1. CO2 + D-Ribulose 1,5-bisphosphate <=> 3-Phospho-D-glycerate. Reaction R00024. No gene is listed for this step.
2. 3-Phospho-D-glycerate <=> 3-Phospho-D-glyceroyl phosphate. ATP + 3-Phospho-D-glycerate <=> ADP + 3-Phospho-D-glyceroyl phosphate (R01512, EC 2.7.2.3). Catalysed by phosphoglycerate kinase: pgk (BWL13_01094).
3. 3-Phospho-D-glyceroyl phosphate <=> D-Glyceraldehyde 3-phosphate. D-Glyceraldehyde 3-phosphate + Orthophosphate + NAD+ <=> 3-Phospho-D-glyceroyl phosphate + NADH + H+ (R01061, EC 1.2.1.12). Catalysed by glyceraldehyde 3-phosphate dehydrogenase (phosphorylating): gap (BWL13_01093).
4. D-Glyceraldehyde 3-phosphate <=> Glycerone phosphate (R01015, EC 5.3.1.1). Catalysed by triosephosphate isomerase (TIM): tpiA (BWL13_01095).
5. D-Glyceraldehyde 3-phosphate + Glycerone phosphate <=> D-Fructose 1,6-bisphosphate. D-Fructose 1,6-bisphosphate <=> Glycerone phosphate + D-Glyceraldehyde 3-phosphate (R01068, EC 4.1.2.13). Catalysed by fructose-bisphosphate aldolase, class II: fba (BWL13_01758).
6. D-Fructose 1,6-bisphosphate <=> D-Fructose 6-phosphate. D-Fructose 1,6-bisphosphate + H2O <=> D-Fructose 6-phosphate + Orthophosphate (R00762, EC 3.1.3.11). Catalysed by fructose-1,6-bisphosphatase II: glpX (BWL13_01757).
7. D-Fructose 6-phosphate + D-Glyceraldehyde 3-phosphate <=> D-Erythrose 4-phosphate + D-Xylulose 5-phosphate. Reaction R01067 (tkt), as in step 8 of reaction sequence 1.
8. D-Erythrose 4-phosphate + Glycerone phosphate <=> Sedoheptulose 1,7-bisphosphate. Sedoheptulose 1,7-bisphosphate <=> Glycerone phosphate + D-Erythrose 4-phosphate (R01829, EC 4.1.2.13). Catalysed by fructose-bisphosphate aldolase, class II: fba.
9. From the product of step 7: D-Erythrose 4-phosphate + D-Fructose 6-phosphate <=> Sedoheptulose 7-phosphate + D-Glyceraldehyde 3-phosphate. Reaction R08575 (tal), as in step 7 of reaction sequence 1.
10. From the product of step 8: Sedoheptulose 1,7-bisphosphate <=> Sedoheptulose 7-phosphate. Reaction R01845. No gene is listed for this step.
11. Sedoheptulose 7-phosphate + D-Glyceraldehyde 3-phosphate <=> D-Ribose 5-phosphate + D-Xylulose 5-phosphate. Reaction R01641 (tkt), as in step 6 of reaction sequence 1.
12. D-Ribose 5-phosphate <=> D-Ribulose 5-phosphate. Reaction R01056 (rpiB), as in step 5 of reaction sequence 1.
13. From the product of step 11: D-Xylulose 5-phosphate <=> D-Ribulose 5-phosphate. Reaction R01529 (rpe), as in step 4 of reaction sequence 1.
14. D-Ribulose 5-phosphate <=> D-Ribulose 1,5-bisphosphate. Reaction R01523. No gene is listed for this step.

Reaction sequence 5 (genes listed for only part of it)
1. Acetyl-CoA <=> Pyruvate. Reaction R01196 or R10866. No gene is listed for this step.
2. Pyruvate <=> Phosphoenolpyruvate. Reaction R00199 or R00206. No gene is listed for this step.
3. Phosphoenolpyruvate <=> Oxaloacetate. Orthophosphate + Oxaloacetate <=> H2O + Phosphoenolpyruvate + CO2 (R00345, EC 4.1.1.31). Catalysed by phosphoenolpyruvate carboxylase: ppc (BWL13_01794).
- Alternative to steps 2-3: Pyruvate <=> Oxaloacetate. ATP + Pyruvate + HCO3- <=> ADP + Orthophosphate + Oxaloacetate (R00344, EC 6.4.1.1). Catalysed by pyruvate carboxylase: cfiB (BWL13_01027).
4. Oxaloacetate <=> (S)-Malate. Reaction R00342. No gene is listed for this step.
5. (S)-Malate <=> Fumarate. Reaction R01082 (fumC), as in step 7 of reaction sequence 2.
6. Fumarate <=> Succinate. Reaction R02164 (sdhA, sdhB, sdhC, BWL13_02243), as in step 6 of reaction sequence 2.
7. Succinate <=> Succinyl-CoA. ATP + Succinate + CoA <=> ADP + Orthophosphate + Succinyl-CoA (R00405, EC 6.2.1.5). Catalysed by succinyl-CoA synthetase alpha subunit: sucD (BWL13_02358); succinyl-CoA synthetase beta subunit: sucC (BWL13_02359).
8. Succinyl-CoA <=> 2-Oxoglutarate. Reaction R01197. No gene is listed for this step.
9. 2-Oxoglutarate <=> Isocitrate. Isocitrate + NADP+ <=> 2-Oxoglutarate + CO2 + NADPH + H+ (R00267, EC 1.1.1.42). Catalysed by isocitrate dehydrogenase: icd (BWL13_02327).
10. Isocitrate <=> cis-Aconitate. Isocitrate <=> cis-Aconitate + H2O (R01900, EC 4.2.1.3). Catalysed by aconitate hydratase: acnA.
11. cis-Aconitate <=> Citrate. Citrate <=> cis-Aconitate + H2O (R01325, EC 4.2.1.3). Catalysed by aconitate hydratase: acnA.
12. Citrate <=> (3S)-Citryl-CoA. Reaction R01322. No gene is listed for this step.
13. (3S)-Citryl-CoA <=> Oxaloacetate + Acetyl-CoA. Reaction R00354. No gene is listed for this step.

Reaction sequence 6 (genes listed for only part of it)
1. 3,4-Dihydroxyphenylacetate <=> 2-Hydroxy-5-carboxymethylmuconate semialdehyde. Reaction R03303. No gene is listed for this step.
2. 2-Hydroxy-5-carboxymethylmuconate semialdehyde <=> 5-Carboxymethyl-2-hydroxymuconate. 2-Hydroxy-5-carboxymethylmuconate semialdehyde + NAD+ + H2O <=> 5-Carboxymethyl-2-hydroxymuconate + NADH + H+ (R04418, EC 1.1.1.312, 1.2.1.60). Catalysed by 5-carboxymethyl-2-hydroxymuconic-semialdehyde dehydrogenase: amnC (BWL13_02303); 2-hydroxy-4-carboxymuconate semialdehyde hemiacetal dehydrogenase: ligC_1 (BWL13_00077).
3. 5-Carboxymethyl-2-hydroxymuconate <=> 5-Carboxy-2-oxohept-3-enedioate. Reaction R04379. No gene is listed for this step.
4. 5-Carboxy-2-oxohept-3-enedioate <=> 2-Hydroxyhepta-2,4-dienedioate. 5-Carboxy-2-oxohept-3-enedioate <=> 2-Hydroxyhepta-2,4-dienedioate + CO2 (R04380, EC 4.1.1.68). Catalysed by 5-oxopent-3-ene-1,2,5-tricarboxylate decarboxylase / 2-hydroxyhepta-2,4-diene-1,7-dioate isomerase: hpcE_1 (BWL13_01224), hpcE_2 (BWL13_02301).
5. 2-Hydroxyhepta-2,4-dienedioate <=> 2-Oxohept-3-enedioate. 2-Oxohept-3-enedioate <=> 2-Hydroxyhepta-2,4-dienedioate (R04134, EC 5.3.3.-). Catalysed by 5-oxopent-3-ene-1,2,5-tricarboxylate decarboxylase / 2-hydroxyhepta-2,4-diene-1,7-dioate isomerase: hpcE_1, hpcE_2.

Further reactions
- Acetyl-CoA <=> Malonyl-CoA. ATP + Acetyl-CoA + HCO3- <=> ADP + Orthophosphate + Malonyl-CoA (R00742, EC 6.4.1.2). Catalysed by acetyl-CoA/propionyl-CoA/long-chain acyl-CoA carboxylase, biotin carboxylase, biotin carboxyl carrier protein: accC (BWL13_02218).
- 3-Hydroxypropionyl-CoA <=> Propenoyl-CoA. 3-Hydroxypropionyl-CoA <=> Propenoyl-CoA + H2O (R03045, EC 4.2.1.17). Catalysed by enoyl-CoA hydratase: echA8_1 (BWL13_02550).
- Propanoyl-CoA <=> (S)-Methylmalonyl-CoA. ATP + Propanoyl-CoA + HCO3- <=> ADP + Orthophosphate + (S)-Methylmalonyl-CoA (R01859, EC 6.4.1.3). Catalysed by acetyl-CoA/propionyl-CoA/long-chain acyl-CoA carboxylase, biotin carboxylase, biotin carboxyl carrier protein: accC; propionyl-CoA/long-chain acyl-CoA carboxylase carboxyl transferase subunit: accD5 (BWL13_02211).
- Crotonoyl-CoA <=> (S)-3-Hydroxybutanoyl-CoA. (S)-3-Hydroxybutanoyl-CoA <=> Crotonoyl-CoA + H2O (R03026, EC 4.2.1.17). Catalysed by enoyl-CoA hydratase: echA8_1.
- Acetoacetyl-CoA <=> Acetyl-CoA. 2 Acetyl-CoA <=> CoA + Acetoacetyl-CoA (R00238, EC 2.3.1.16, 2.3.1.9). Catalysed by acetyl-CoA C-acetyltransferase: BWL13_01591, bktB (BWL13_02552); acetyl-CoA acyltransferase: fadA (BWL13_01347).
- Catechol <=> 2-Hydroxymuconate semialdehyde. Catechol + Oxygen <=> 2-Hydroxymuconate semialdehyde (R00816, EC 1.13.11.2). Catalysed by catechol 2,3-dioxygenase: catE (BWL13_00121).
- 4-Methylcatechol <=> 2-Hydroxy-5-methyl-cis,cis-muconic semialdehyde. 4-Methylcatechol + Oxygen <=> 2-Hydroxy-5-methyl-cis,cis-muconic semialdehyde (R05295, EC 1.13.11.2). Catalysed by catechol 2,3-dioxygenase: catE.
- Oxaloacetate + Acetyl-CoA <=> Citrate. Citrate + CoA <=> Acetyl-CoA + H2O + Oxaloacetate (R00351, EC 2.3.3.1, 2.3.3.5). Catalysed by citrate synthase: gltA2 (BWL13_01714); 2-methylcitrate synthase: gltA.
- Isocitrate <=> Oxalosuccinate. Isocitrate + NADP+ <=> Oxalosuccinate + NADPH + H+ (R01899, EC 1.1.1.42). Catalysed by isocitrate dehydrogenase: icd.
- Oxalosuccinate <=> 2-Oxoglutarate. Oxalosuccinate <=> 2-Oxoglutarate + CO2 (R00268, EC 1.1.1.42). Catalysed by isocitrate dehydrogenase: icd.
- 2-Oxoglutarate <=> L-Glutamate. L-Glutamate + NADP+ + H2O <=> 2-Oxoglutarate + Ammonia + NADPH + H+ (R00248, EC 1.4.1.13). Catalysed by glutamate synthase (NADPH) large chain: gltB (BWL13_01430); glutamate synthase (NADPH) small chain: gltD (BWL13_01431).
- 5-Aminopentanoate <=> 5-Oxopentanoate. 5-Aminopentanoate + 2-Oxoglutarate <=> 5-Oxopentanoate + L-Glutamate (R02274, EC 2.6.1.48). Catalysed by 4-aminobutyrate aminotransferase / (S)-3-amino-2-methylpropionate transaminase / 5-aminovalerate transaminase: gabT (BWL13_00678).
- 5-Oxopentanoate <=> Glutarate. 5-Oxopentanoate + NAD+ + H2O <=> Glutarate + NADH + H+ (R02401, EC 1.2.1.20). Catalysed by succinate-semialdehyde dehydrogenase / glutarate-semialdehyde dehydrogenase: sad_1 (BWL13_00683), sad_2 (BWL13_00684).
- Glutaryl-CoA <=> Crotonoyl-CoA. Glutaryl-CoA + Electron-transferring flavoprotein <=> Crotonoyl-CoA + Reduced electron-transferring flavoprotein + CO2 (R02488, EC 1.3.8.6). Catalysed by glutaryl-CoA dehydrogenase: BWL13_02366.
- Glycine <=> L-Serine. 5,10-Methylenetetrahydrofolate + Glycine + H2O <=> Tetrahydrofolate + L-Serine (R00945, EC 2.1.2.1). Catalysed by glycine hydroxymethyltransferase: glyA1 (BWL13_02313).
- D-Glycerate <=> 2-Phospho-D-glycerate. D-Glycerate + ATP <=> 2-Phospho-D-glycerate + ADP (R08572, EC 2.7.1.165). Catalysed by glycerate 2-kinase: garK (BWL13_02619).
- 2-Phospho-D-glycerate <=> Phosphoenolpyruvate. 2-Phospho-D-glycerate <=> Phosphoenolpyruvate + H2O (R00658, EC 4.2.1.11). Catalysed by enolase 1/2/3: eno (BWL13_01784).
- trans-Cinnamate <=> cis-3-(3-Carboxyethenyl)-3,5-cyclohexadiene-1,2-diol. trans-Cinnamate + Oxygen + NADH + H+ <=> cis-3-(3-Carboxyethenyl)-3,5-cyclohexadiene-1,2-diol + NAD+ (R06783, EC 1.14.12.19). Catalysed by 3-phenylpropionate/trans-cinnamate dioxygenase ferredoxin reductase component: camA (BWL13_00818); 3-phenylpropionate/trans-cinnamate dioxygenase ferredoxin component: bnzC (BWL13_01108).
- 4-Methylbenzyl alcohol <=> p-Tolualdehyde. 4-Methylbenzyl alcohol + NAD+ <=> p-Tolualdehyde + NADH + H+ (R05282, EC 1.1.1.90). Catalysed by aryl-alcohol dehydrogenase: xylB_1 (BWL13_00306).
- 2-Methylbenzyl alcohol <=> 2-Methylbenzaldehyde. 2-Methylbenzyl alcohol + NAD+ <=> 2-Methylbenzaldehyde + NADH + H+ (R05348, EC 1.1.1.90). Catalysed by aryl-alcohol dehydrogenase: xylB_1.
- 3-Methylbenzyl alcohol <=> 3-Methylbenzaldehyde. 3-Methylbenzyl alcohol + NAD+ <=> 3-Methylbenzaldehyde + NADH + H+ (R05347, EC 1.1.1.90). Catalysed by aryl-alcohol dehydrogenase: xylB_1.
- 2-(1,2-Epoxy-1,2-dihydrophenyl)acetyl-CoA <=> 2-Oxepin-2(3H)-ylideneacetyl-CoA (R09837, EC 5.3.3.18). Catalysed by 2-(1,2-epoxy-1,2-dihydrophenyl)acetyl-CoA isomerase: fcbB2 (BWL13_02574).
- 3-Oxo-5,6-dehydrosuberyl-CoA <=> 5-Carboxy-2-pentenoyl-CoA. 3-Oxo-5,6-dehydrosuberyl-CoA + CoA <=> 5-Carboxy-2-pentenoyl-CoA + Acetyl-CoA (R09839, EC 2.3.1.223). Catalysed by 2-(1,2-epoxy-1,2-dihydrophenyl)acetyl-CoA isomerase: fcbB2.
- 5-Carboxy-2-pentenoyl-CoA <=> (3S)-3-Hydroxyadipyl-CoA. 5-Carboxy-2-pentenoyl-CoA + H2O <=> (3S)-3-Hydroxyadipyl-CoA (R06942, EC 4.2.1.17). Catalysed by enoyl-CoA hydratase: echA8_1.
- 3-Oxoadipyl-CoA <=> Succinyl-CoA. Succinyl-CoA + Acetyl-CoA <=> CoA + 3-Oxoadipyl-CoA (R00829, EC 2.3.1.16). Catalysed by acetyl-CoA acyltransferase: fadA.
- Acetate <=> Acetyl-CoA. ATP + Acetate + CoA <=> AMP + Diphosphate + Acetyl-CoA (R00235, EC 6.2.1.1). Catalysed by acetyl-CoA synthetase: acsA_1 (BWL13_00779), acsA_2 (BWL13_01411).
- 10-Formyltetrahydrofolate <=> 5,10-Methenyltetrahydrofolate. 5,10-Methenyltetrahydrofolate + H2O <=> 10-Formyltetrahydrofolate + H+ (R01655, EC 3.5.4.9). Catalysed by methylenetetrahydrofolate dehydrogenase (NADP+) / methenyltetrahydrofolate cyclohydrolase: folD (BWL13_02312).
- 5,10-Methenyltetrahydrofolate <=> 5,10-Methylenetetrahydrofolate. 5,10-Methylenetetrahydrofolate + NADP+ <=> 5,10-Methenyltetrahydrofolate + NADPH (R01220, EC 1.5.1.5). Catalysed by methylenetetrahydrofolate dehydrogenase (NADP+) / methenyltetrahydrofolate cyclohydrolase: folD.
- 5,10-Methylenetetrahydrofolate <=> 5-Methyltetrahydrofolate. 5-Methyltetrahydrofolate + NAD+ <=> 5,10-Methylenetetrahydrofolate + NADH + H+ (R07168, EC 1.5.1.54). Catalysed by methylenetetrahydrofolate reductase (NADH): metF (BWL13_00945).
- (2R)-O-Phospho-3-sulfolactate <=> (2R)-3-Sulfolactate. (2R)-O-Phospho-3-sulfolactate + H2O <=> (2R)-3-Sulfolactate + Orthophosphate (R05789, EC 3.1.3.71). Catalysed by 2-phosphosulfolactate phosphatase: comB (BWL13_00400).
- L-Aspartate <=> 4-Phospho-L-aspartate. ATP + L-Aspartate <=> ADP + 4-Phospho-L-aspartate (R00480, EC 2.7.2.4). Catalysed by aspartate kinase: ask (BWL13_00766).
- 4-Phospho-L-aspartate <=> L-Aspartate 4-semialdehyde. L-Aspartate 4-semialdehyde + Orthophosphate + NADP+ <=> 4-Phospho-L-aspartate + NADPH + H+ (R02291, EC 1.2.1.11). Catalysed by aspartate-semialdehyde dehydrogenase: asd (BWL13_00769).
- L-Ribulose 5-phosphate <=> D-Xylulose 5-phosphate (R05850, EC 5.1.3.4). Catalysed by L-ribulose-5-phosphate 4-epimerase: ulaF (BWL13_01857), araD (BWL13_02613).
- 3-Oxopropanoate <=> Acetyl-CoA. 3-Oxopropanoate + CoA + NAD+ <=> Acetyl-CoA + CO2 + NADH + H+ (R00705, EC 1.2.1.18, 1.2.1.27). Catalysed by malonate-semialdehyde dehydrogenase (acetylating) / methylmalonate-semialdehyde dehydrogenase: bauC (BWL13_00153).
- 3-Oxopropanoate <=> Acetyl-CoA. 3-Oxopropanoate + CoA + NADP+ <=> Acetyl-CoA + CO2 + NADPH + H+ (R00706, EC 1.2.1.18). Catalysed by malonate-semialdehyde dehydrogenase (acetylating) / methylmalonate-semialdehyde dehydrogenase: bauC.
- D-Fructose 6-phosphate <=> D-Fructose 1,6-bisphosphate. ATP + D-Fructose 6-phosphate <=> ADP + D-Fructose 1,6-bisphosphate (R00756, EC 2.7.1.11). Catalysed by ATP-dependent phosphofructokinase / diphosphate-dependent phosphofructokinase: pfp (BWL13_02047).
- Benzyl alcohol <=> Benzaldehyde. Benzyl alcohol + NAD+ <=> Benzaldehyde + NADH + H+ (R01763, EC 1.1.1.90). Catalysed by aryl-alcohol dehydrogenase: xylB_1.
- Nitrite <=> Ammonia. Ammonia + 3 NAD+ + 2 H2O <=> Nitrite + 3 NADH + 3 H+ (R00787, EC 1.7.1.15). Catalysed by nitrite reductase (NADH) large subunit: nasD (BWL13_02759); nitrite reductase (NADH) small subunit: nirD (BWL13_02760).
- Acetaldehyde <=> Acetate. Acetaldehyde + NADP+ + H2O <=> Acetate + NADPH + H+ (R00711, EC 1.2.1.-). Catalysed by aldehyde dehydrogenase: thcA (BWL13_02923).
- Glycolate <=> Glyoxylate. Glycolate + Oxygen <=> Glyoxylate + Hydrogen peroxide (R00475, EC 1.1.3.15). Catalysed by glycolate dehydrogenase FAD-linked subunit: BWL13_02322.
- Glycolate <=> Glyoxylate. Glycolate + Acceptor <=> Glyoxylate + Reduced acceptor (R00476, EC 1.1.99.14). Catalysed by glycolate dehydrogenase FAD-linked subunit: BWL13_02322.
- Pyruvate <=> Phosphoenolpyruvate. ATP + Pyruvate <=> ADP + Phosphoenolpyruvate (R00200, EC 2.7.1.40). Catalysed by pyruvate kinase: pyk (BWL13_01432).
- Pyruvate <=> Acetyl-CoA. Pyruvate + CoA + NAD+ <=> Acetyl-CoA + CO2 + NADH + H+ (R00209, EC 1.2.1.104). Catalysed by pyruvate dehydrogenase E1 component: aceE (BWL13_01304); dihydrolipoyl dehydrogenase: lpdC (BWL13_01020), pdhD (BWL13_01322); pyruvate dehydrogenase E2 component (dihydrolipoyllysine-residue acetyltransferase): aceF (BWL13_01321).
- Pyruvate + Succinate semialdehyde <=> 2,4-Dihydroxyhept-2-enedioate. Succinate semialdehyde + Pyruvate <=> 2,4-Dihydroxyhept-2-enedioate (R01647, EC 4.1.2.52). Catalysed by 4-hydroxy-2-oxoheptanedioate aldolase: bphF (BWL13_02306).
- Succinate semialdehyde <=> Succinate. Succinate semialdehyde + NAD+ + H2O <=> Succinate + NADH + H+ (R00713, EC 1.2.1.16). Catalysed by succinate-semialdehyde dehydrogenase / glutarate-semialdehyde dehydrogenase: sad_1, sad_2.
- Succinate semialdehyde <=> Succinate. Succinate semialdehyde + NADP+ + H2O <=> Succinate + NADPH + H+ (R00714, EC 1.2.1.16, 1.2.1.79). Catalysed by succinate-semialdehyde dehydrogenase / glutarate-semialdehyde dehydrogenase: sad_1, sad_2.
- Oxaloacetate <=> Phosphoenolpyruvate. GTP + Oxaloacetate <=> GDP + Phosphoenolpyruvate + CO2 (R00431, EC 4.1.1.32). Catalysed by phosphoenolpyruvate carboxykinase (GTP): pckG (BWL13_02268).
- Oxaloacetate <=> Phosphoenolpyruvate. ITP + Oxaloacetate <=> IDP + Phosphoenolpyruvate + CO2 (R00726, EC 4.1.1.32). Catalysed by phosphoenolpyruvate carboxykinase (GTP): pckG.
- L-Glutamate <=> L-Glutamine. 2 L-Glutamate + NADP+ <=> L-Glutamine + 2-Oxoglutarate + NADPH + H+ (R00114, EC 1.4.1.13). Catalysed by glutamate synthase (NADPH) large chain: gltB; glutamate synthase (NADPH) small chain: gltD.
- 2-Oxoglutarate <=> Succinyl-CoA. 2-Oxoglutarate + CoA + NAD+ <=> Succinyl-CoA + CO2 + NADH + H+ (R08549, EC 1.2.1.105). Catalysed by dihydrolipoyl dehydrogenase: lpdC, pdhD; multifunctional 2-oxoglutarate metabolism enzyme: kgd (BWL13_02154).
- 4-Aminobutanoate <=> Succinate semialdehyde. 4-Aminobutanoate + 2-Oxoglutarate <=> Succinate semialdehyde + L-Glutamate (R01648, EC 2.6.1.19). Catalysed by 4-aminobutyrate aminotransferase / (S)-3-amino-2-methylpropionate transaminase / 5-aminovalerate transaminase: gabT.
- L-Glutamate <=> L-Glutamyl-tRNA(Glu). tRNA(Glu) + L-Glutamate + ATP <=> L-Glutamyl-tRNA(Glu) + Diphosphate + AMP (R05578, EC 6.1.1.17). Catalysed by glutamyl-tRNA synthetase: gltX (BWL13_01574).
- L-Glutamyl-tRNA(Glu) <=> (S)-4-Amino-5-oxopentanoate. L-Glutamyl-tRNA(Glu) + NADPH + H+ <=> (S)-4-Amino-5-oxopentanoate + tRNA(Glu) + NADP+ (R04109, EC 1.2.1.70). Catalysed by glutamyl-tRNA reductase: hemA (BWL13_01828).
- (S)-4-Amino-5-oxopentanoate <=> 5-Aminolevulinate. 5-Aminolevulinate <=> (S)-4-Amino-5-oxopentanoate (R02272, EC 5.4.3.8). Catalysed by glutamate-1-semialdehyde 2,1-aminomutase: hemL (BWL13_01820), fumI (BWL13_01929).
- 5-Aminolevulinate <=> Porphobilinogen. 2 5-Aminolevulinate <=> Porphobilinogen + 2 H2O (R00036, EC 4.2.1.24). Catalysed by porphobilinogen synthase: hemB (BWL13_01821).

The pathway described above: Microbial metabolism in diverse environments - Microbacterium oleivorans
KEGG pathway moo01120
Class: Pathway map
